Yersinia pestis CO92 (ModelSEED/ProjectNotebooks): Vitamin B6 metabolism
Organism: Yersinia pestis CO92
12 reactions and 9 genes.
The model file names no subsystems; reactions are grouped by the subsystem or pathway that their identifiers have in BiGG, VMH, KEGG or MetaCyc, so a group may be only a fragment of its pathway.

1. ATP:pyridoxal 5'-phosphotransferase (rxn01807), EC 2.7.1.35
   ATP + PM <-> ADP + Pyridoxamine phosphate  (cytosol)
   Genes: peg_2420

2. Pyridoxamine-5'-phosphate:oxygen oxidoreductase (deaminating) (rxn00208), EC 1.4.3.5
   O2 + H2O + Pyridoxamine phosphate -> H2O2 + NH3 + Pyridoxal phosphate  (cytosol)
   Genes: peg_2422

3. ATP:pyridoxal 5'-phosphotransferase (rxn00124), EC 2.7.1.35
   ATP + Pyridoxal <-> ADP + Pyridoxal phosphate  (cytosol)
   Genes: peg_2420

4. O-Phospho-4-hydroxy-L-threonine phospho-lyase (adding water) (rxn03446), EC 4.2.3.1
   H2O + 4-(Phosphonooxy)-threonine -> 4-Hydroxy-L-threonine + H+ + Phosphate  (cytosol)
   Genes: peg_619

5. O-Phospho-4-hydroxy-L-threonine:2-oxoglutarate aminotransferase (rxn03445), EC 2.6.1.52
   2-Oxoglutarate + 4-(Phosphonooxy)-threonine <-> 2-Oxo-3-hydroxy-4-phosphobutanoate + L-Glutamate  (cytosol)
   Genes: peg_1498

6. 4-phospho-D-erythronate:NAD+ 2-oxidoreductase (rxn02939), EC 1.1.1.290
   NAD + 4-Phosphoerythronate <-> NADH + 2-Oxo-3-hydroxy-4-phosphobutanoate + H+  (cytosol)
   Genes: peg_2796

7. NAD-dependent threonine 4-phosphate dehydrogenase (rxn03951), EC 1.1.1.262
   NAD + 4-(Phosphonooxy)-threonine <-> NADH + 2-Amino-3-oxo-4-phosphonooxybutyrate + H+  (cytosol)
   Genes: peg_652

8. rxn05116
   2-Amino-3-oxo-4-phosphonooxybutyrate + H+ -> 3-Amino-2-oxopropyl phosphate + CO2  (cytosol)
   Genes: none (spontaneous)

9. pyridoxine 5'-phosphate synthase (rxn04070), EC 2.6.99.2
   3-Amino-2-oxopropyl phosphate + 1-deoxy-D-xylulose5-phosphate -> Pyridoxine phosphate + 2 H2O + 2 H+ + Phosphate  (cytosol)
   Genes: peg_2946

10. Pyridoxine 5-phosphate:oxygen oxidoreductase (deaminating) (rxn00209), EC 1.4.3.5
   O2 + Pyridoxine phosphate -> H2O2 + Pyridoxal phosphate  (cytosol)
   Genes: peg_2422

11. ATP:pyridoxal 5'-phosphotransferase (rxn01396), EC 2.7.1.-, 2.7.1.35
   ATP + Pyridoxol <-> ADP + Pyridoxine phosphate  (cytosol)
   Genes: peg_2420

12. D-erythrose 4-phosphate:NAD+ oxidoreductase (rxn01331), EC 1.2.1.72
   H2O + NAD + D-Erythrose4-phosphate <-> NADH + 2 H+ + 4-Phosphoerythronate  (cytosol)
   Genes: peg_1056 or peg_2218

Genes: peg_2420, peg_2946, peg_2796, peg_619, peg_1498, peg_652, peg_2422, peg_1056, peg_2218